AGORA2 Clostridioides difficile 6503: Heme synthesis
Organism: Clostridioides difficile 6503
7 reactions and 3 genes.

- 2 5-Amino-4-oxopentanoate -> 2 H2O + H+ + Porphobilinogen in the cytosol. Porphobilinogen Synthase (EC 4.2.1.24), encoded by CDF6503_RS0103640. Rhea 24067; KEGG R00036; MetaNetX MNXR103095.
- H2O + 4 Porphobilinogen -> Hydroxymethylbilane + 4 Ammonium in the cytosol. Hydroxymethylbilane Synthase (EC 2.5.1.61, 4.3.1.8), encoded by CDF6503_RS0103630. Rhea 13188; KEGG R00084; MetaNetX MNXR100658.
- Hydroxymethylbilane -> H2O + Uroporphyrinogen III in the cytosol. Uroporphyrinogen-Iii Synthase (EC 4.2.1.75), encoded by CDF6503_RS0103635. KEGG R03165; MetaNetX MNXR105139.
- 4 H+ + Uroporphyrinogen III -> 4 CO2 + Coproporphyrinogen III in the cytosol. Uroporphyrinogen Decarboxylase (Uroporphyrinogen Iii) (EC 4.1.1.37), no gene assigned. KEGG R03197; MetaNetX MNXR105140.
- Coproporphyrinogen III + 2 H+ + O2 -> 2 CO2 + 2 H2O + Protoporphyrinogen IX in the cytosol. Coproporphyrinogen Oxidase (O2 Required) (EC 1.3.3.3), no gene assigned. Rhea 18260; KEGG R03220; MetaNetX MNXR96880.
- 3 O2 + 2 Protoporphyrinogen IX -> 6 H2O + 2 Protoporphyrin in the cytosol. protoporphyrin hydrolase (EC 1.3.3.4), no gene assigned. MetaNetX MNXR69777.
- Fe2+ + Protoporphyrin -> 2 H+ + Protoheme in the cytosol. Ferrochelatase, Cytosol, no gene assigned. MetaNetX MNXR70157.

Genes: CDF6503_RS0103630, CDF6503_RS0103640, CDF6503_RS0103635